Pyrimidine synthesis in Helicobacter pylori GAM239Bi
Subsystem of AGORA2 Helicobacter pylori GAM239Bi, a genome-scale metabolic model of Helicobacter pylori GAM239Bi, version 2.01. It holds 10 reactions and 11 genes.
Reactions are grouped by the subsystem they have in other AGORA2 strains.

- 2 ATP + L-glutamine + H2O + Bicarbonate -> 2 ADP + Carbamoyl phosphate + L-glutamate + 2 H+ + phosphate in the cytoplasm. Carbamoyl-Phosphate Synthase (Glutamine-Hydrolysing) (EC 6.3.5.5), encoded by 1159034.3.128_4.peg or 1159034.3.1328_1.peg.
- L-aspartate + Carbamoyl phosphate -> N-Carbamoyl-L-aspartate + H+ + phosphate in the cytoplasm. aspartate carbamoyltransferase (EC 2.1.3.2), encoded by 1159034.3.1257_5.peg.
- (S)-dihydroorotate + H2O <-> N-Carbamoyl-L-aspartate + H+ in the cytoplasm. Dihydroorotase (EC 3.5.2.3), encoded by 1159034.3.893_6.peg.
- ATP + L-glutamine + H2O + UTP -> ADP + CTP + L-glutamate + 2 H+ + phosphate in the cytoplasm. CTP Synthase (Glutamine) (EC 6.3.4.2), encoded by 1159034.3.1276_19.peg.
- (S)-dihydroorotate + Ubiquinone-8 -> Orotate + Ubiquinol-8 in the cytoplasm. dihydoorotic acid dehydrogenase (quinone8) (EC 1.3.5.2), encoded by 1159034.3.1181_7.peg.
- Orotate + 5-Phospho-alpha-D-ribose 1-diphosphate -> Orotidine 5-phosphate + Diphosphate in the cytoplasm. Orotidine-5-phosphate pyrophosphate phosphoribosyltransferase (EC 2.4.2.10), encoded by 1159034.3.715_13.peg.
- H+ + Orotidine 5-phosphate -> CO2 + UMP in the cytoplasm. Orotidine-5-Phosphate Decarboxylase (EC 4.1.1.23), encoded by 1159034.3.1547_14.peg.
- (S)-dihydroorotate + Menaquinone 8 -> Menaquinol 8 + Orotate in the cytoplasm. dihydroorotic acid (menaquinone-8) (EC 1.3.5.2), encoded by 1159034.3.1181_7.peg.
- ATP + Uridine -> ADP + H+ + UMP in the cytoplasm. Uridine Kinase (ATP:Uridine) (EC 2.7.1.213, 2.7.1.48), no gene assigned.
- alpha-D-Ribose 5-phosphate + uracil <-> H2O + Pseudouridine 5-phosphate in the cytoplasm. yUMP synthetase (EC 4.2.1.70), encoded by (HMPREF1406_RS05155 and unknown genes and HMPREF1406_RS09950 and unknown gene and HMPREF1406_RS09430 and unknown gene).

Genes: 1159034.3.1257_5.peg, 1159034.3.128_4.peg, 1159034.3.1328_1.peg, 1159034.3.1276_19.peg, 1159034.3.1181_7.peg, 1159034.3.893_6.peg, 1159034.3.1547_14.peg, 1159034.3.715_13.peg, HMPREF1406_RS05155, HMPREF1406_RS09950, HMPREF1406_RS09430